A KEGG organism pathway
Organism: Bacillus thuringiensis BMB171 (Prokaryotes > Bacteria > Bacilli > Bacillus)
Genes are placed on KEGG's reference pathway by orthology. The organism may not use every step.

[Reaction sequence 1]
(1) Pyruvate + Thiamin diphosphate => 2-(alpha-Hydroxyethyl)thiamine diphosphate. Pyruvate + Thiamin diphosphate <=> 2-(alpha-Hydroxyethyl)thiamine diphosphate + CO2 (R00014, EC 1.2.4.1). Catalysed by pyruvate dehydrogenase E1 component subunit alpha: pdhA (BMB171_C3636); pyruvate dehydrogenase E1 component subunit beta: pdhB (BMB171_C3635).
(2) 2-(alpha-Hydroxyethyl)thiamine diphosphate + Enzyme N6-(lipoyl)lysine <=> [Dihydrolipoyllysine-residue acetyltransferase] S-acetyldihydrolipoyllysine + Thiamin diphosphate (R03270, EC 1.2.4.1). Catalysed by pyruvate dehydrogenase E1 component subunit alpha: pdhA; pyruvate dehydrogenase E1 component subunit beta: pdhB.
(3) [Dihydrolipoyllysine-residue acetyltransferase] S-acetyldihydrolipoyllysine <=> Acetyl-CoA + Enzyme N6-(dihydrolipoyl)lysine. Acetyl-CoA + Enzyme N6-(dihydrolipoyl)lysine <=> CoA + [Dihydrolipoyllysine-residue acetyltransferase] S-acetyldihydrolipoyllysine (R02569, EC 2.3.1.12). Catalysed by pyruvate dehydrogenase E2 component (dihydrolipoyllysine-residue acetyltransferase): acoC (BMB171_C2484), pdhC (BMB171_C3634).
- Alternative to steps 1-3: Pyruvate => Acetyl-CoA. Pyruvate + CoA + NAD+ <=> Acetyl-CoA + CO2 + NADH + H+ (R00209, EC 1.2.1.104). Catalysed by pyruvate dehydrogenase E1 component subunit alpha: pdhA; pyruvate dehydrogenase E1 component subunit beta: pdhB; dihydrolipoyl dehydrogenase: acoL (BMB171_C2483), pdhD (BMB171_C3633), bfmbC (BMB171_C3823); pyruvate dehydrogenase E2 component (dihydrolipoyllysine-residue acetyltransferase): acoC, pdhC. Alternatively: 2 Reduced ferredoxin + Acetyl-CoA + CO2 + 2 H+ <=> 2 Oxidized ferredoxin + Pyruvate + CoA (R01196, EC 1.2.7.11). Catalysed by 2-oxoglutarate/2-oxoacid ferredoxin oxidoreductase subunit alpha: BMB171_C3443; 2-oxoglutarate/2-oxoacid ferredoxin oxidoreductase subunit beta: BMB171_C3442.
(4) Enzyme N6-(dihydrolipoyl)lysine <=> Enzyme N6-(lipoyl)lysine. Enzyme N6-(dihydrolipoyl)lysine + NAD+ <=> Enzyme N6-(lipoyl)lysine + NADH + H+ (R07618, EC 1.8.1.4). Catalysed by dihydrolipoyl dehydrogenase: acoL, pdhD, bfmbC.

[Reaction sequence 2]
(1) Acetyl-CoA <=> Acetyl phosphate. Acetyl-CoA + Orthophosphate <=> CoA + Acetyl phosphate (R00230, EC 2.3.1.8). Catalysed by phosphate acetyltransferase: eutD (BMB171_C4982).
(2) Acetyl phosphate <=> Acetate. ATP + Acetate <=> ADP + Acetyl phosphate (R00315, EC 2.7.2.1). Catalysed by acetate kinase: ackA (BMB171_C4277).

[Further reactions]
- Oxaloacetate <=> (S)-Malate. (S)-Malate + NAD+ <=> Oxaloacetate + NADH + H+ (R00342, EC 1.1.1.37). Catalysed by malate dehydrogenase: mdh (BMB171_C4235).
- Phosphoenolpyruvate => Pyruvate. ATP + Pyruvate <=> ADP + Phosphoenolpyruvate (R00200, EC 2.7.1.40). Catalysed by pyruvate kinase: pykA1 (BMB171_C3009), pyk (BMB171_C4240).
- Acetyl-CoA + Formate <=> Pyruvate. Acetyl-CoA + Formate <=> CoA + Pyruvate (R00212, EC 2.3.1.54). Catalysed by formate C-acetyltransferase: pfl (BMB171_C0434).
- Acetate <=> Acetyl adenylate. ATP + Acetate <=> Diphosphate + Acetyl adenylate (R00316, EC 6.2.1.1). Catalysed by acetyl-CoA synthetase: BMB171_C2248, BMB171_C4285, acsA (BMB171_C4302).
- Acetyl adenylate <=> Acetyl-CoA. Acetyl adenylate + CoA <=> AMP + Acetyl-CoA (R00236, EC 6.2.1.1). Catalysed by acetyl-CoA synthetase: BMB171_C2248, BMB171_C4285, acsA.
- Acetyl-CoA => Acetoacetyl-CoA. 2 Acetyl-CoA <=> CoA + Acetoacetyl-CoA (R00238, EC 2.3.1.9). Catalysed by acetyl-CoA C-acetyltransferase: BMB171_C3300, BMB171_C3687, BMB171_C4940.
- Acetyl-CoA => (S)-Malate. (S)-Malate + CoA <=> Acetyl-CoA + H2O + Glyoxylate (R00472, EC 2.3.3.9). Catalysed by malate synthase: aceB (BMB171_C0993).
- (S)-Malate <=> Pyruvate. (S)-Malate + NAD+ <=> Pyruvate + CO2 + NADH + H+ (R00214, EC 1.1.1.38). Catalysed by malate dehydrogenase (oxaloacetate-decarboxylating): BMB171_C0501, malS (BMB171_C1608), BMB171_C4245.
- Pyruvate => Oxaloacetate. ATP + Pyruvate + HCO3- <=> ADP + Orthophosphate + Oxaloacetate (R00344, EC 6.4.1.1). Catalysed by pyruvate carboxylase: pyc (BMB171_C3612).
- Acetate <=> Acetyl-CoA. Succinyl-CoA + Acetate <=> Acetyl-CoA + Succinate (R10343, EC 2.8.3.18). Catalysed by succinyl-CoA:acetate CoA-transferase: BMB171_C1654.
- Acetyl-CoA => Malonyl-CoA. ATP + Acetyl-CoA + HCO3- <=> ADP + Orthophosphate + Malonyl-CoA (R00742, EC 6.4.1.2). Catalysed by acetyl-CoA carboxylase, biotin carboxylase subunit: BMB171_C2243, accC (BMB171_C3844); acetyl-CoA carboxylase carboxyl transferase subunit alpha: accA (BMB171_C4242); acetyl-CoA carboxylase carboxyl transferase subunit beta: accD (BMB171_C4243); acetyl-CoA carboxylase biotin carboxyl carrier protein: BMB171_C2244, accB (BMB171_C3845).
- Acetyl-CoA => alpha-Isopropylmalate. alpha-Isopropylmalate + CoA <=> Acetyl-CoA + 3-Methyl-2-oxobutanoic acid + H2O (R01213, EC 2.3.3.13). Catalysed by 2-isopropylmalate synthase: leuA (BMB171_C1238).
- (R)-Lactate => Pyruvate. (R)-Lactate + 2 Ferricytochrome c <=> Pyruvate + 2 Ferrocytochrome c + 2 H+ (R00197, EC 1.1.2.4). Catalysed by D-lactate dehydrogenase (cytochrome): BMB171_C3177.
- Oxaloacetate <=> Phosphoenolpyruvate. ATP + Oxaloacetate <=> ADP + Phosphoenolpyruvate + CO2 (R00341, EC 4.1.1.49). Catalysed by phosphoenolpyruvate carboxykinase (ATP): pckA (BMB171_C4403).
- Phosphoenolpyruvate => Pyruvate. Nucleoside triphosphate + Pyruvate <=> NDP + Phosphoenolpyruvate (R02320, EC 2.7.1.40). Catalysed by pyruvate kinase: pykA1, pyk.
- (S)-Malate <=> Fumarate. (S)-Malate <=> Fumarate + H2O (R01082, EC 4.2.1.2). Catalysed by fumarate hydratase, class I: fumA (BMB171_C0410); fumarate hydratase, class II: fumC (BMB171_C1580).
- (S)-Malate <=> Oxaloacetate. (S)-Malate + FAD <=> Oxaloacetate + FADH2 (R01257, EC 1.1.5.4). Catalysed by malate dehydrogenase (quinone): mqo (BMB171_C2662).
- (S)-Lactate <=> Pyruvate. (S)-Lactate + NAD+ <=> Pyruvate + NADH + H+ (R00703, EC 1.1.1.27). Catalysed by L-lactate dehydrogenase: ldh (BMB171_C1712), ldh (BMB171_C4509), ldh (BMB171_C4605).
- Acetaldehyde <=> Acetyl-CoA. Acetaldehyde + CoA + NAD+ <=> Acetyl-CoA + NADH + H+ (R00228, EC 1.2.1.10). Catalysed by acetaldehyde dehydrogenase / alcohol dehydrogenase: BMB171_C4032.
- Acetaldehyde <=> Acetate. Acetaldehyde + NAD+ + H2O <=> Acetate + NADH + H+ (R00710, EC 1.2.1.3). Catalysed by aldehyde dehydrogenase (NAD+): BMB171_C1129, BMB171_C2534, dhaS (BMB171_C3229), BMB171_P0163.
- Ethanol <=> Acetaldehyde. Ethanol + NAD+ <=> Acetaldehyde + NADH + H+ (R00754, EC 1.1.1.1). Catalysed by S-(hydroxymethyl)glutathione dehydrogenase / alcohol dehydrogenase: BMB171_C2803, BMB171_P0008; acetaldehyde dehydrogenase / alcohol dehydrogenase: BMB171_C4032; alcohol dehydrogenase, propanol-preferring: BMB171_C1997.
- (R)-S-Lactoylglutathione => (R)-Lactate. (R)-S-Lactoylglutathione + H2O <=> Glutathione + (R)-Lactate (R01736, EC 3.1.2.6). Catalysed by hydroxyacylglutathione hydrolase: BMB171_C3929.
- Methylglyoxal <=> (S)-Lactaldehyde. (S)-Lactaldehyde + NADP+ <=> Methylglyoxal + NADPH + H+ (R02260, EC 1.1.1.283). Catalysed by methylglyoxal/glyoxal reductase: BMB171_C0180, BMB171_C3764, BMB171_C4672.
- (R)-S-Lactoylglutathione <=> Methylglyoxal. (R)-S-Lactoylglutathione <=> Glutathione + Methylglyoxal (R02530, EC 4.4.1.5). Catalysed by lactoylglutathione lyase: BMB171_C1892, BMB171_C2657, BMB171_C2879, BMB171_C4810.

[Other genes on the map]
- BMB171_C4518: gluconate 2-dehydrogenase [K00090; EC 1.1.1.79, 1.1.1.81, 1.1.1.215]
- BMB171_C1010: fumarylacetoacetate hydrolase family protein [K29029; EC 5.3.2.2]

[Compounds on the reference map, across all species]
Pyruvate; Acetyl-CoA; Acetate; Oxaloacetate; Succinate; Formate; Thiamin diphosphate; Phosphoenolpyruvate; Malonyl-CoA; Acetaldehyde; Fumarate; (S)-Malate; (S)-Lactate; Acetyl phosphate; (R)-Lactate; Acetoacetyl-CoA; (S)-Lactaldehyde; Ethanol; Methylglyoxal; (R)-Lactaldehyde; (R)-2-Hydroxybutane-1,2,4-tricarboxylate; (R)-2-Ethylmalate; alpha-Isopropylmalate; Acetylenedicarboxylate; (R)-S-Lactoylglutathione; 2-Hydroxyethylenedicarboxylate; 2-(alpha-Hydroxyethyl)thiamine diphosphate; Acetyl adenylate; 2-Propylmalate; Enzyme N6-(lipoyl)lysine; Enzyme N6-(dihydrolipoyl)lysine; [Dihydrolipoyllysine-residue acetyltransferase] S-acetyldihydrolipoyllysine

Name of this pathway: Pyruvate metabolism - Bacillus thuringiensis BMB171
KEGG pathway btb00620
Class: Metabolism > Carbohydrate metabolism

[Modules complete in this genome]
- Phosphate acetyltransferase-acetate kinase pathway, acetyl-CoA => acetate (M00579)
- Pyruvate oxidation, pyruvate => acetyl-CoA (M00307)

[Related pathways]
- Glycolysis / Gluconeogenesis; Citrate cycle (TCA cycle); Fatty acid biosynthesis; Alanine, aspartate and glutamate metabolism; Glycine, serine and threonine metabolism; Valine, leucine and isoleucine biosynthesis; Lysine biosynthesis; Glyoxylate and dicarboxylate metabolism; Propanoate metabolism; Butanoate metabolism; Nicotinate and nicotinamide metabolism
